EMBL GEMs Lactobacillus parabuchneri FAM21731: Folate Metabolism
Organism: Lactobacillus parabuchneri FAM21731
10 reactions and 8 genes.
The model file names no subsystems; reactions are grouped by the subsystem or pathway that their identifiers have in BiGG, VMH, KEGG or MetaCyc, so a group may be only a fragment of its pathway.

- ATP + Formate + 5,6,7,8-Tetrahydrofolate → 10-Formyltetrahydrofolate + ADP + Phosphate in the cytosol. Formate-tetrahydrofolate ligase (EC 6.3.4.3), encoded by ILQ00_RS10605 or WP_075141338.1.
- H2O + 5,10-Methenyltetrahydrofolate ⇌ 10-Formyltetrahydrofolate + H+ in the cytosol. Methenyltetrahydrofolate cyclohydrolase (EC 3.5.4.9), encoded by ILQ00_RS10605 or WP_075141338.1.
- Glycolaldehyde + H2O + NAD+ → Glycolate + 2 H+ + NADH in the cytosol. Glycolaldehyde dehydrogenase (EC 1.2.1.21), encoded by aldA.
- Glycine + NAD+ + 5,6,7,8-Tetrahydrofolate → CO2 + 5,10-Methylenetetrahydrofolate + NADH + Ammonium in the cytosol. Glycine Cleavage System (EC 2.1.2.10), encoded by ILQ00_RS02625.
- 5,10-Methylenetetrahydrofolate + NADP+ ⇌ 5,10-Methenyltetrahydrofolate + NADPH in the cytosol. Methylenetetrahydrofolate dehydrogenase (NADP) (EC 1.5.1.5), encoded by ILQ00_RS10605.
- H2O + 5,10-Methenyltetrahydrofolate → 5-Formyltetrahydrofolate + H+ in the cytosol. Tetrahydrofolate aminomethyltransferase (EC 2.1.2.10), encoded by glyA.
- 5-Formyltetrahydrofolate + H+ → H2O + 5,10-Methenyltetrahydrofolate in the cytosol. Aminomethyltransferase (EC 2.1.2.10), encoded by WP_057910406.1.
- 5-Formyltetrahydrofolate + ATP → ADP + 5,10-Methenyltetrahydrofolate + Phosphate in the cytosol. 5 formethyltetrahydrofolate cyclo ligase (EC 6.3.3.2), encoded by WP_057910406.1.
- 5,10-Methylenetetrahydrofolate + NAD+ → 5,10-Methenyltetrahydrofolate + NADH in the cytosol. Methylenetetrahydrofolate dehydrogenase  NAD (EC 1.5.1.15), encoded by ILQ00_RS10605 or WP_057911290.1.
- 2 H+ + 5,10-Methylenetetrahydrofolate + NADPH → 5-Methyltetrahydrofolate + NADP+ in the cytosol. 5 10 methylenetetrahydrofolatereductase  NADPH (EC 1.5.1.20), encoded by metF.